Cardiolipin Biosynthesis CL(18:2(9Z,12Z)/18:2(9Z,12Z)/22:5(7Z,10Z,13Z,16Z,19Z)/18:1(11Z)) (SMP0029435, PW030312)

Organism: Homo sapiens
Category: Metabolic

Summary
Cardiolipin (CL) is an important component of the inner mitochondrial membrane where it constitutes about 20% of the total lipid composition. It is essential for the optimal function of numerous enzymes that are involved in mitochondrial energy metabolism. (Wikipedia) Cardiolipin biosynthesis occurs mainly in the mitochondria, but there also exists an alternative synthesis route for CDP-diacylglycerol that takes place in the endoplasmic reticulum. This second route may supplement this pathway. All membrane-localized enzymes are coloured dark green in the image. First, dihydroxyacetone phosphate (or glycerone phosphate) from glycolysis is used by the cytosolic enzyme glycerol-3-phosphate dehydrogenase [NAD(+)] to synthesize sn-glycerol 3-phosphate. Second, the mitochondrial outer membrane enzyme glycerol-3-phosphate acyltransferase esterifies an acyl-group to the sn-1 position of sn-glycerol 3-phosphate to form 1-acyl-sn-glycerol 3-phosphate (lysophosphatidic acid or LPA). Third, the enzyme 1-acyl-sn-glycerol-3-phosphate acyltransferase converts LPA into phosphatidic acid (PA or 1,2-diacyl-sn-glycerol 3-phosphate) by esterifying an acyl-group to the sn-2 position of the glycerol backbone. PA is then transferred to the inner mitochondrial membrane to continue cardiolipin synthesis. Fourth, magnesium-dependent phosphatidate cytidylyltransferase catalyzes the conversion of PA into CDP-diacylglycerol. Fifth, CDP-diacylglycerol--glycerol-3-phosphate 3-phosphatidyltransferase synthesizes phosphatidylglycerophosphate (PGP). Sixth, phosphatidylglycerophosphatase and protein-tyrosine phosphatase dephosphorylates PGP to form phosphatidylglycerol (PG). Last, cardiolipin synthase catalyzes the synthesis of cardiolipin by transferring a phosphatidyl group from a second CDP-diacylglycerol to PG. It requires a divalent metal cation cofactor.

Steps
1. NADH + Dihydroxyacetone phosphate + Hydrogen Ion => NAD + Glycerol 3-phosphate; enzyme: Glycerol-3-phosphate dehydrogenase [NAD(+)], cytoplasmic (GPD1)
2. Linoleoyl-CoA + Glycerol 3-phosphate => Coenzyme A + LPA(18:2(9Z,12Z)/0:0); enzyme: Glycerol-3-phosphate acyltransferase 1, mitochondrial (GPAM)
3. Linoleoyl-CoA + LPA(18:2(9Z,12Z)/0:0) => Coenzyme A + PA(18:2(9Z,12Z)/18:2(9Z,12Z)); enzyme: 1-acyl-sn-glycerol-3-phosphate acyltransferase epsilon (AGPAT5)
4. Cytidine triphosphate + PA(18:2(9Z,12Z)/18:2(9Z,12Z)) => CDP-DG(18:2(9Z,12Z)/18:2(9Z,12Z)) + Pyrophosphate; enzyme: Phosphatidate cytidylyltransferase 2 (CDS2); EC 2.7.7.41
5. CDP-DG(18:2(9Z,12Z)/18:2(9Z,12Z)) + Glycerol 3-phosphate => Cytidine monophosphate + PGP(18:2(9Z,12Z)/18:2(9Z,12Z)); enzyme: CDP-diacylglycerol--glycerol-3-phosphate 3-phosphatidyltransferase, mitochondrial (PGS1); EC 2.7.8.5
6. Water + PGP(18:2(9Z,12Z)/18:2(9Z,12Z)) => Phosphate + PG(18:2(9Z,12Z)/18:2(9Z,12Z)); enzyme: Phosphatidylglycerophosphatase and protein-tyrosine phosphatase 1 (PTPMT1)
7. CDP-DG(22:5(7Z,10Z,13Z,16Z,19Z)/18:1(11Z)) + PG(18:2(9Z,12Z)/18:2(9Z,12Z)) => Cytidine monophosphate + CL(18:2(9Z,12Z)/18:2(9Z,12Z)/22:5(7Z,10Z,13Z,16Z,19Z)/18:1(11Z)); enzyme: Cardiolipin synthase (CRLS1)

Linked pathways
Glycolysis via Dihydroxyacetone phosphate

Proteins
Phosphatidate cytidylyltransferase 2 (CDS2, O95674); Cardiolipin synthase (CRLS1, Q9UJA2); CDP-diacylglycerol--glycerol-3-phosphate 3-phosphatidyltransferase, mitochondrial (PGS1, Q32NB8); Glycerol-3-phosphate acyltransferase 1, mitochondrial (GPAM, Q9HCL2); Glycerol-3-phosphate dehydrogenase [NAD(+)], cytoplasmic (GPD1, P21695); Phosphatidylglycerophosphatase and protein-tyrosine phosphatase 1 (PTPMT1, Q8WUK0); 1-acyl-sn-glycerol-3-phosphate acyltransferase epsilon (AGPAT5, Q9NUQ2)

Metabolites
CDP-DG(18:2(9Z,12Z)/18:2(9Z,12Z)); CDP-DG(22:5(7Z,10Z,13Z,16Z,19Z)/18:1(11Z)); CL(18:2(9Z,12Z)/18:2(9Z,12Z)/22:5(7Z,10Z,13Z,16Z,19Z)/18:1(11Z)); Coenzyme A; Cytidine monophosphate; Cytidine triphosphate; Dihydroxyacetone phosphate; Glycerol 3-phosphate; Hydrogen Ion; LPA(18:2(9Z,12Z)/0:0); Linoleoyl-CoA; NAD; NADH; PA(18:2(9Z,12Z)/18:2(9Z,12Z)); PG(18:2(9Z,12Z)/18:2(9Z,12Z)); PGP(18:2(9Z,12Z)/18:2(9Z,12Z)); Phosphate; Pyrophosphate; Water

References
PMID 16678169, PMID 21173190, PMID 22409430, PMID 18238778, PMID 16460752, PMID 24549054, PMID 7772607, PMID 14702039, PMID 17974005